GCA_002925905.1 (dienerlab/2026_strain_course): 3,8-divinyl-chlorophyllide a biosynthesis I (aerobic, light-dependent)
Organism: an organism or community that the file does not name
7 reactions and 3 genes.

- 4 H+ + UroporphyrinogenIII -> 4 CO2 + CoproporphyrinogenIII in the cytosol. Uroporphyrinogen-III carboxy-lyase (EC 4.1.1.37), encoded by PRDB01000001_1_484.
- 2 H+ + O2 + CoproporphyrinogenIII -> 2 H2O + 2 CO2 + ProtoporphyrinogenIX in the cytosol. Coproporphyrinogen:oxygen oxidoreductase(decarboxylating) (EC 1.3.3.3), encoded by PRDB01000014_1_163.
- 3 O2 + 2 ProtoporphyrinogenIX -> 6 H2O + 2 Protoporphyrin in the cytosol. Protoporphyrinogen-IX:oxygen oxidoreductase (EC 1.3.3.4), encoded by PRDB01000001_1_459.
- 1.5 O2 + ProtoporphyrinogenIX -> 3 H2O + Protoporphyrin in the cytosol. protoporphyrinogen oxidase (aerobic) (EC 1.3.3.4), encoded by PRDB01000001_1_459.
- 3 Fumarate + ProtoporphyrinogenIX -> Protoporphyrin + 3 Succinate in the cytosol. protoporphyrinogen oxidase (anaerobic) (EC 1.3.3.4), encoded by PRDB01000001_1_459.
- 2 H+ + 2 O2 + CoproporphyrinogenIII -> 2 CO2 + 2 H2O2 + ProtoporphyrinogenIX in the cytosol. coproporphyrinogen oxidase (EC 1.3.3.3), encoded by PRDB01000014_1_163.
- 4 H+ + UroporphyrinogenI -> 4 CO2 + CoproporphyrinogenI in the cytosol. Uroporphyrinogen I carboxy-lyase (EC 4.1.1.37), encoded by PRDB01000001_1_484.

Genes: PRDB01000001_1_484, PRDB01000014_1_163, PRDB01000001_1_459